CoA synthesis in Streptococcus mitis B6
Subsystem of AGORA2 Streptococcus mitis B6, a genome-scale metabolic model of Streptococcus mitis B6, version 2.01. It holds 12 reactions and 11 genes.

1. acyl-carrier protein synthase, EC 2.7.8.7
   apoprotein + CoA => acyl carrier protein + H+ + adenosine 3,5-bismonophosphate(4-)  (cytosol)
   Genes: smi_0592

2. ATP:Pantothenate 4-Phosphotransferase, EC 2.7.1.33
   ATP + pantetheine <=> ADP + H+ + Pantetheine 4-phosphate  (cytosol)
   Genes: 365659.3.882_7.peg

3. Phosphopantetheine Adenylyltransferase (Ec 2.7.7.3)
   ATP + H+ + Pantetheine 4-phosphate => Dephospho-CoA + Diphosphate  (cytosol)
   Genes: 365659.3.311_15.peg

4. Dephospho Coenzyme A Kinase, EC 2.7.1.24
   ATP + Dephospho-CoA => ADP + CoA + H+  (cytosol)
   Genes: 365659.3.974_12.peg

5. 2 dehydropantoate formaldehyde lyase 3 methyl 2 oxobutanoate forming
   2-Dehydropantoate <=> 3-methyl-2-oxobutanoate + formaldehyde  (cytosol)
   Genes: YP_003445243.1 or smi_0072

6. 3-methyl-2-oxobutanoate hydroxymethyltransferase, EC 2.1.2.11
   3-methyl-2-oxobutanoate + H2O + 5,10-Methylenetetrahydrofolate => 2-Dehydropantoate + 5,6,7,8-Tetrahydrofolate  (cytosol)
   Genes: YP_003445243.1 or smi_0072

7. 2 dehydropantoate 2 reductase, EC 1.1.1.169
   2-Dehydropantoate + H+ + NADPH <=> NADP+ + (R)-Pantoate  (cytosol)
   Genes: YP_003446923.1 or smi_1823

8. pantothenate synthase, EC 6.3.2.1
   beta-alanine + ATP + (R)-Pantoate => AMP + H+ + (R)-Pantothenate + Diphosphate  (cytosol)

9. Pantothenate Kinase, EC 2.7.1.33
   ATP + (R)-Pantothenate => D-4-Phosphopantothenate + ADP + H+  (cytosol)
   Genes: 365659.3.882_7.peg

10. Phosphopantothenate-Cysteine Ligase, EC 6.3.2.-, 6.3.2.5
   D-4-Phosphopantothenate + ATP + L-cysteine => N-((R)-4-Phosphopantothenoyl)-L-cysteine + AMP + H+ + Diphosphate  (cytosol)
   Genes: smi_1193

11. Phosphopantothenoylcysteine Decarboxylase, EC 4.1.1.36
   N-((R)-4-Phosphopantothenoyl)-L-cysteine + H+ => CO2 + Pantetheine 4-phosphate  (cytosol)
   Genes: 365659.3.1204.peg

12. (R)-4-Phosphopantothenate:L-Cysteine Ligase Ec:6.3.2.5
   D-4-Phosphopantothenate + CTP + L-cysteine => N-((R)-4-Phosphopantothenoyl)-L-cysteine + CMP + H+ + Diphosphate  (cytosol)
   Genes: 365659.3.1203.peg

Genes: YP_003445243.1, smi_0072, smi_0592, 365659.3.974_12.peg, YP_003446923.1, smi_1823, 365659.3.882_7.peg, 365659.3.1204.peg, smi_1193, 365659.3.311_15.peg, 365659.3.1203.peg